ModelinRefCondition_pqh2 (SystemsBioinformatics/cbmpy): Transport
Organism: an organism or community that the file does not name
35 reactions.
The model file names no subsystems; reactions are grouped by the subsystem or pathway that their identifiers have in BiGG, VMH, KEGG or MetaCyc, so a group may be only a fragment of its pathway.

1. ETOHtpp
   Ethanol [periplasm] <-> Ethanol [cytosol]

2. D-fructose transport in via proton symport (periplasm)
   H+ [periplasm] + D-Fructose [periplasm] -> H+ [cytosol] + D-Fructose [cytosol]

3. sucrose ABC transporter (periplasm)
   ATP [cytosol] + H2O [cytosol] + Sucrose [periplasm] -> ADP [cytosol] + H+ [cytosol] + Phosphate [cytosol] + Sucrose [cytosol]

4. pyruvate transport via diffusion (periplasm to cytosol)
   H+ [periplasm] + Pyruvate [periplasm] <-> H+ [cytosol] + Pyruvate [cytosol]

5. spermidine transport in via proton symport
   H+ [periplasm] + Spermidine [periplasm] -> H+ [cytosol] + Spermidine [cytosol]

6. alpha-ketoglutarate transport via diffusion (periplasm to cytosol)
   H+ [periplasm] + 2-Oxoglutarate [periplasm] <-> H+ [cytosol] + 2-Oxoglutarate [cytosol]

7. Cobalt (Co+2) ABC transporter (periplasm)
   ATP [cytosol] + H2O [cytosol] + Co2+ [periplasm] -> ADP [cytosol] + H+ [cytosol] + Phosphate [cytosol] + Co2+ [cytosol]

8. ARGDH
   H2O [cytosol] + L-Arginine [cytosol] + FAD [cytosol] -> Ammonium [cytosol] + 5-Guanidino-2-oxopentanoate [cytosol] + FADH2 [extracellular space]

9. Photon transport ext
   Photon [extracellular space] <-> Photon [periplasm]

10. Photon transport pp
   Photon [periplasm] <-> Photon [cytosol]

11. Copper (Cu+2) ABC transporter (periplasm)
   ATP [cytosol] + H2O [cytosol] + Cu2+ [periplasm] -> ADP [cytosol] + H+ [cytosol] + Phosphate [cytosol] + Cu2+ [cytosol]

12. Copper (Cu+2) ABC transporter (periplasm), EC 3.6.3, 3.6.3.4
   ATP [cytosol] + H2O [cytosol] + Cu2+ [cytosol] -> ADP [cytosol] + H+ [cytosol] + Phosphate [cytosol] + Cu2+ [thylakoid lumen]

13. Active co2 transporter facilitator (tilacoide)
   3 H+ [cytosol] + H2O [cytosol] + NADPH [cytosol] + Plastoquinone [thylakoid lumen] + CO2 [periplasm] -> NADP+ [cytosol] + Bicarbonate [cytosol] + 3 H+ [thylakoid lumen] + Plastoquinol [thylakoid lumen]

14. succinate transport via diffusion (periplasm to cytosol)
   H+ [periplasm] + Succinate [periplasm] <-> H+ [cytosol] + Succinate [cytosol]

15. SUCD2pp
   Plastoquinone [periplasm] + FADH2 [extracellular space] -> Plastoquinol [periplasm] + FAD [cytosol]

16. glycine transport via ABC system
   ATP [cytosol] + H2O [cytosol] + Glycine [periplasm] -> ADP [cytosol] + H+ [cytosol] + Phosphate [cytosol] + Glycine [cytosol]

17. Glucosylglycerol transport via diffusion (extracellular to periplasm)
   2-(beta-D-Glucosyl)-sn-glycerol [extracellular space] <-> 2-(beta-D-Glucosyl)-sn-glycerol [periplasm]

18. Glucosylglycerol ABC transporter (periplasm)
   ATP [cytosol] + H2O [cytosol] + 2-(beta-D-Glucosyl)-sn-glycerol [periplasm] -> ADP [cytosol] + H+ [cytosol] + Phosphate [cytosol] + 2-(beta-D-Glucosyl)-sn-glycerol [cytosol]

19. pyruvate transport via diffusion (periplasm to cytosol)
   H+ [periplasm] + Citrate [periplasm] <-> H+ [cytosol] + Citrate [cytosol]

20. SUCD2u
   Plastoquinone [thylakoid lumen] + FADH2 [extracellular space] -> Plastoquinol [thylakoid lumen] + FAD [cytosol]

21. Ni (Ni+2) transport via diffusion (extracellular to periplasm)
   nickel [extracellular space] <-> nickel [periplasm]

22. Nickle (Ni+2) ABC transporter (periplasm)
   ATP [cytosol] + H2O [cytosol] + nickel [periplasm] -> ADP [cytosol] + H+ [cytosol] + Phosphate [cytosol] + nickel [cytosol]

23. L-serine transport via ABC system (periplasm)
   ATP [cytosol] + H2O [cytosol] + L-Serine [periplasm] -> ADP [cytosol] + H+ [cytosol] + Phosphate [cytosol] + L-Serine [cytosol]

24. NDH2_pp
   H+ [cytosol] + NADH [cytosol] + Plastoquinone [periplasm] -> NAD+ [cytosol] + Plastoquinol [periplasm]

25. Malate transport via diffusion (periplasm to cytosol)
   H+ [periplasm] + L-Malate [periplasm] <-> H+ [cytosol] + L-Malate [cytosol]

26. Potasium transport via diffusion (extracellular to periplasm)
   potassium [extracellular space] <-> potassium [periplasm]

27. Potasium ireversible transport (periplasm)
   H+ [periplasm] + potassium [periplasm] -> H+ [cytosol] + potassium [cytosol]

28. TRAP system glutamate simport (periplasm)
   H+ [periplasm] + L-Glutamate [periplasm] -> H+ [cytosol] + L-Glutamate [cytosol]

29. fumarate transport via diffusion (periplasm to cytosol)
   H+ [periplasm] + Fumarate [periplasm] <-> H+ [cytosol] + Fumarate [cytosol]

30. Active co2 transporter facilitator (periplasm)
   3 H+ [cytosol] + H2O [cytosol] + NADPH [cytosol] + Plastoquinone [periplasm] + CO2 [periplasm] -> NADP+ [cytosol] + Bicarbonate [cytosol] + 3 H+ [periplasm] + Plastoquinol [periplasm]

31. O2 transport (diffusion), pp
   O2 [periplasm] <-> O2 [cytosol]

32. BiomassPept
   Peptidoglycan subunit of Synechocystis sp. PCC8603 [periplasm] + 0.83 ATP [cytosol] + 0.83 H2O [cytosol] -> 0.83 ADP [cytosol] + 0.83 Phosphate [cytosol] + 0.83 H+ [cytosol] + Biomass Peptidoglycan [periplasm]

33. 23DBtex
   butane-2,3-diol [extracellular space] <-> butane-2,3-diol [periplasm]

34. 23DBtpp
   butane-2,3-diol [periplasm] <-> butane-2,3-diol [cytosol]

35. iron (III) transport via ABC system, EC 3.6.3.30
   ATP [cytosol] + H2O [cytosol] + Fe3+ [periplasm] -> ADP [cytosol] + H+ [cytosol] + Phosphate [cytosol] + Fe3+ [cytosol]